One subsystem of AGORA2 Escherichia coli KTE35, a genome-scale metabolic model of Escherichia coli KTE35, version 2.01: 3 reactions and 2 genes.

1. 6, 7-Dihydropteridine Reductase, EC 1.5.1.34
   6,7-dihydrobiopterin + proton + Nicotinamide adenine dinucleotide - reduced -> Nicotinamide adenine dinucleotide + 5,6,7,8-tetrahydrobiopterin  (cytosol)
   Genes: WC3_RS19050
   MetaNetX MNXR97436

2. GTP Cyclohydrolase I, EC 3.5.4.16
   GTP + Water -> 7,8-dihydroneopterin 3-triphosphate(4-) + Formate + proton  (cytosol)
   Genes: 1169320.3.1321_1.peg
   Rhea 17476; KEGG R00424; MetaNetX MNXR100453

3. NADPH:6, 7-Dihydropteridine Oxidoreductase Ec:1.5.1.34
   6,7-dihydrobiopterin + proton + Nicotinamide adenine dinucleotide phosphate - reduced -> Nicotinamide adenine dinucleotide phosphate + 5,6,7,8-tetrahydrobiopterin  (cytosol)
   Genes: WC3_RS19050
   MetaNetX MNXR105334

Subsystem: Tetrahydrobiopterin metabolism